One subsystem of pso_input (HerbertYao/algal-pcFBA), a genome-scale metabolic model of Chlamydomonas reinhardtii: 13 reactions and 12 genes.

- D-glyceraldehyde 3-phosphate [cytosol] + L-Glutamine [cytosol] + D-Ribulose 5-phosphate [cytosol] + 4.2735 enzyme_PYDXS → L-Glutamate [cytosol] + H+ [cytosol] + 3 H2O [cytosol] + Phosphate [cytosol] + Pyridoxal phosphate [cytosol] + 4.2735 enzyme_PYDXS_rev. Pyridoxal 5-phosphate synthase (EC 4.3.3.6), encoded by Cre15.g643550.t1.2 and Cre03.g167051.t1.2.
- H2O [cytosol] + Pyridoxal phosphate [cytosol] + 4.2735 enzyme_PYDXPP → Phosphate [cytosol] + Pyridoxal [cytosol] + 4.2735 enzyme_PYDXPP_rev. Pyridoxal-5'-phosphate phosphohydrolase (EC 3.1.3.74), encoded by Cre03.g168700.t1.2 or Cre10.g438100.t1.2 or Cre06.g271400.t1.1.
- H+ [cytosol] + NADPH [cytosol] + Pyridoxal [cytosol] + 4.2735 enzyme_PYDXOR ⇌ NADP+ [cytosol] + Pyridoxine [cytosol] + 4.2735 enzyme_PYDXOR_rev. Pyridoxine:NADP+ 4-oxidoreductase (EC 1.1.1.65), encoded by Cre11.g467622.t1.1.
- ATP [cytosol] + Pyridoxine [cytosol] + 4.2735 enzyme_PYDXNK → ADP [cytosol] + H+ [cytosol] + Pyridoxine phosphate [cytosol] + 4.2735 enzyme_PYDXNK_rev. ATP:pyridoxine 5'-phosphotransferase (EC 2.7.1.35), encoded by Cre03.g173800.t1.2 or Cre03.g173800.t2.1.
- O2 [cytosol] + Pyridoxine phosphate [cytosol] + 4.2735 enzyme_PDX5POi → Hydrogen peroxide [cytosol] + Pyridoxal phosphate [cytosol] + 4.2735 enzyme_PDX5POi_rev. Pyridoxine 5-phosphate:oxygen oxidoreductase (EC 1.4.3.5), encoded by Cre02.g095100.t1.1 or Cre08.g378200.t1.2.
- H2O [cytosol] + Pyridoxine phosphate [cytosol] + 4.2735 enzyme_PDXPP → Phosphate [cytosol] + Pyridoxine [cytosol] + 4.2735 enzyme_PDXPP_rev. Pyridoxine-5'-phosphate phosphohydrolase (EC 3.1.3.74), encoded by Cre03.g168700.t1.2 or Cre10.g438100.t1.2 or Cre06.g271400.t1.1.
- O2 [cytosol] + Pyridoxine [cytosol] + 4.2735 enzyme_PYDXNO → Hydrogen peroxide [cytosol] + Pyridoxal [cytosol] + 4.2735 enzyme_PYDXNO_rev. Pyridoxine:oxygen oxidoreductase (deaminating) (EC 1.1.3.12, 1.4.3.5), encoded by Cre02.g095100.t1.1 or Cre08.g378200.t1.2.
- H2O [cytosol] + O2 [cytosol] + Pyridoxal [cytosol] + 4.2735 enzyme_PYDXDH → 4-Pyridoxate [cytosol] + H+ [cytosol] + Hydrogen peroxide [cytosol] + 4.2735 enzyme_PYDXDH_rev. Pyridoxal:oxygen 4-oxidoreductase (EC 1.2.3.8), encoded by Cre11.g467688.t1.1 or Cre11.g467688.t2.1.
- ATP [cytosol] + Pyridoxal [cytosol] + 4.2735 enzyme_PYDXK → ADP [cytosol] + H+ [cytosol] + Pyridoxal phosphate [cytosol] + 4.2735 enzyme_PYDXK_rev. ATP:pyridoxal 5'-phosphotransferase (EC 2.7.1.35), encoded by Cre03.g173800.t1.2 or Cre03.g173800.t2.1.
- H2O [cytosol] + O2 [cytosol] + Pyridoxamine phosphate [cytosol] + 4.2735 enzyme_PYAM5PO → Hydrogen peroxide [cytosol] + Ammonium [cytosol] + Pyridoxal phosphate [cytosol] + 4.2735 enzyme_PYAM5PO_rev. Pyridoxamine-5'-phosphate:oxygen oxidoreductase (deaminating) (EC 1.4.3.5), encoded by Cre02.g095100.t1.1 or Cre08.g378200.t1.2.
- H2O [cytosol] + Pyridoxamine phosphate [cytosol] + 4.2735 enzyme_PYAMPP → Phosphate [cytosol] + Pyridoxamine [cytosol] + 4.2735 enzyme_PYAMPP_rev. Pyridoxamine-5'-phosphate phosphohydrolase, encoded by Cre03.g168700.t1.2 or Cre10.g438100.t1.2 or Cre06.g271400.t1.1.
- ATP [cytosol] + Pyridoxamine [cytosol] + 4.2735 enzyme_PYDAMK → ADP [cytosol] + H+ [cytosol] + Pyridoxamine phosphate [cytosol] + 4.2735 enzyme_PYDAMK_rev. ATP:pyridoxal 5'-phosphotransferase (EC 2.7.1.35), encoded by Cre03.g173800.t1.2 or Cre03.g173800.t2.1.
- H2O [cytosol] + O2 [cytosol] + Pyridoxamine [cytosol] + 4.2735 enzyme_PYDXO → Hydrogen peroxide [cytosol] + Ammonium [cytosol] + Pyridoxal [cytosol] + 4.2735 enzyme_PYDXO_rev. Pyridoxamine:oxygen oxidoreductase (deaminating) (EC 1.4.3.5), encoded by Cre02.g095100.t1.1 or Cre08.g378200.t1.2.

Genes: Cre11.g467622.t1.1, Cre02.g095100.t1.1, Cre08.g378200.t1.2, Cre03.g168700.t1.2, Cre10.g438100.t1.2, Cre06.g271400.t1.1, Cre03.g173800.t1.2, Cre03.g173800.t2.1, Cre11.g467688.t1.1, Cre11.g467688.t2.1, Cre15.g643550.t1.2, Cre03.g167051.t1.2

Subsystem: Vitamin B6 metabolism